# Biosynthesis of secondary metabolites - Serpentinimonas raichei (part 1 of 2)
KEGG pathway cbaa01110
Organism: Serpentinimonas raichei (Prokaryotes > Bacteria > Betaproteobacteria > Serpentinimonas)
Projected from a reference pathway through KEGG orthologs, so not all of it need apply to this organism.
Class: Pathway map

Valine/isoleucine biosynthesis, pyruvate => valine / 2-oxobutanoate => isoleucine (module M00019, complete in this genome)
1) Pyruvate <=> (S)-2-Acetolactate. (S)-2-Acetolactate + CO2 <=> 2 Pyruvate (R00226, EC 2.2.1.6). Catalysed by acetolactate synthase I/II/III large subunit: SRAA_0823, SRAA_1421, ilvB (SRAA_1581); acetolactate synthase I/III small subunit: ilvH (SRAA_1580).
2) (S)-2-Acetolactate <=> 3-Hydroxy-3-methyl-2-oxobutanoic acid (R05071, EC 1.1.1.86). Catalysed by ketol-acid reductoisomerase: ilvC (SRAA_1579).
3) 3-Hydroxy-3-methyl-2-oxobutanoic acid <=> (R)-2,3-Dihydroxy-3-methylbutanoate. (R)-2,3-Dihydroxy-3-methylbutanoate + NADP+ <=> 3-Hydroxy-3-methyl-2-oxobutanoic acid + NADPH + H+ (R04440, EC 1.1.1.86). Catalysed by ketol-acid reductoisomerase: ilvC.
Alternative to steps 2-3: (S)-2-Acetolactate => (R)-2,3-Dihydroxy-3-methylbutanoate. (R)-2,3-Dihydroxy-3-methylbutanoate + NADP+ <=> (S)-2-Acetolactate + NADPH + H+ (R04439, EC 1.1.1.86). Catalysed by ketol-acid reductoisomerase: ilvC.
4) (R)-2,3-Dihydroxy-3-methylbutanoate <=> 3-Methyl-2-oxobutanoic acid. (R)-2,3-Dihydroxy-3-methylbutanoate <=> 3-Methyl-2-oxobutanoic acid + H2O (R04441, EC 4.2.1.9). Catalysed by dihydroxy-acid dehydratase: ilvD (SRAA_0847).
5) 3-Methyl-2-oxobutanoic acid <=> L-Valine. L-Valine + 2-Oxoglutarate <=> 3-Methyl-2-oxobutanoic acid + L-Glutamate (R01214, EC 2.6.1.42). Catalysed by branched-chain amino acid aminotransferase: SRAA_0331.
6) New starting compound: 2-Oxobutanoate <=> (S)-2-Aceto-2-hydroxybutanoate. Pyruvate + 2-Oxobutanoate <=> (S)-2-Aceto-2-hydroxybutanoate + CO2 (R08648, EC 2.2.1.6). Catalysed by acetolactate synthase I/II/III large subunit: SRAA_0823, SRAA_1421, ilvB; acetolactate synthase I/III small subunit: ilvH.
7) (S)-2-Aceto-2-hydroxybutanoate <=> (R)-3-Hydroxy-3-methyl-2-oxopentanoate (R05069, EC 1.1.1.86). Catalysed by ketol-acid reductoisomerase: ilvC.
8) (R)-3-Hydroxy-3-methyl-2-oxopentanoate <=> (R)-2,3-Dihydroxy-3-methylpentanoate. (R)-2,3-Dihydroxy-3-methylpentanoate + NADP+ <=> (R)-3-Hydroxy-3-methyl-2-oxopentanoate + NADPH + H+ (R05068, EC 1.1.1.86). Catalysed by ketol-acid reductoisomerase: ilvC.
9) (R)-2,3-Dihydroxy-3-methylpentanoate <=> (S)-3-Methyl-2-oxopentanoic acid. (R)-2,3-Dihydroxy-3-methylpentanoate <=> (S)-3-Methyl-2-oxopentanoic acid + H2O (R05070, EC 4.2.1.9). Catalysed by dihydroxy-acid dehydratase: ilvD.
10) (S)-3-Methyl-2-oxopentanoic acid <=> L-Isoleucine. L-Isoleucine + 2-Oxoglutarate <=> (S)-3-Methyl-2-oxopentanoic acid + L-Glutamate (R02199, EC 2.6.1.42). Catalysed by branched-chain amino acid aminotransferase: SRAA_0331.

Heme biosynthesis, plants and bacteria, glutamate => heme (module M00121, complete in this genome)
1) L-Glutamate <=> L-Glutamyl-tRNA(Glu). tRNA(Glu) + L-Glutamate + ATP <=> L-Glutamyl-tRNA(Glu) + Diphosphate + AMP (R05578, EC 6.1.1.17). Catalysed by glutamyl-tRNA synthetase: gltX (SRAA_1479).
2) L-Glutamyl-tRNA(Glu) <=> (S)-4-Amino-5-oxopentanoate. L-Glutamyl-tRNA(Glu) + NADPH + H+ <=> (S)-4-Amino-5-oxopentanoate + tRNA(Glu) + NADP+ (R04109, EC 1.2.1.70). Catalysed by glutamyl-tRNA reductase: hemA (SRAA_0464).
3) (S)-4-Amino-5-oxopentanoate <=> 5-Aminolevulinate. 5-Aminolevulinate <=> (S)-4-Amino-5-oxopentanoate (R02272, EC 5.4.3.8). Catalysed by glutamate-1-semialdehyde 2,1-aminomutase: SRAA_1672.
4) 5-Aminolevulinate <=> Porphobilinogen. 2 5-Aminolevulinate <=> Porphobilinogen + 2 H2O (R00036, EC 4.2.1.24). Catalysed by porphobilinogen synthase: hemB (SRAA_2145).
5) Porphobilinogen <=> Hydroxymethylbilane. 4 Porphobilinogen + H2O <=> Hydroxymethylbilane + 4 Ammonia (R00084, EC 2.5.1.61). Catalysed by hydroxymethylbilane synthase: SRAA_1924.
6) Hydroxymethylbilane <=> Uroporphyrinogen III. Hydroxymethylbilane <=> Uroporphyrinogen III + H2O (R03165, EC 4.2.1.75). Catalysed by uroporphyrinogen-III synthase: SRAA_1923.
7) Uroporphyrinogen III <=> Coproporphyrinogen III. Uroporphyrinogen III <=> Coproporphyrinogen III + 4 CO2 (R03197, EC 4.1.1.37). Catalysed by uroporphyrinogen decarboxylase: hemE (SRAA_0186).
8) Coproporphyrinogen III <=> Protoporphyrinogen IX. Coproporphyrinogen III + Oxygen <=> Protoporphyrinogen IX + 2 CO2 + 2 H2O (R03220, EC 1.3.3.3). Catalysed by coproporphyrinogen III oxidase: hemF (SRAA_0792). Alternatively: Coproporphyrinogen III + 2 S-Adenosyl-L-methionine <=> Protoporphyrinogen IX + 2 CO2 + 2 L-Methionine + 2 5'-Deoxyadenosine (R06895, EC 1.3.98.3). Catalysed by oxygen-independent coproporphyrinogen III oxidase: SRAA_0860.
9) Protoporphyrinogen IX => Protoporphyrin. Protoporphyrinogen IX + 3 Acceptor <=> Protoporphyrin + 3 Reduced acceptor (R12605, EC 1.3.99.-). Catalysed by protoporphyrinogen IX oxidase: SRAA_2127.
10) Protoporphyrin <=> Heme. Protoporphyrin + Fe2+ <=> Heme + 2 H+ (R00310, EC 4.98.1.1). Catalysed by protoporphyrin/coproporphyrin ferrochelatase: SRAA_1053.

Histidine biosynthesis, PRPP => histidine (module M00026, complete in this genome)
1) 5-Phospho-alpha-D-ribose 1-diphosphate <=> 1-(5-Phospho-D-ribosyl)-ATP. 1-(5-Phospho-D-ribosyl)-ATP + Diphosphate <=> ATP + 5-Phospho-alpha-D-ribose 1-diphosphate (R01071, EC 2.4.2.17). Catalysed by ATP phosphoribosyltransferase: hisG (SRAA_0290); ATP phosphoribosyltransferase regulatory subunit: SRAA_0680.
2) 1-(5-Phospho-D-ribosyl)-ATP <=> Phosphoribosyl-AMP. 1-(5-Phospho-D-ribosyl)-ATP + H2O <=> Phosphoribosyl-AMP + Diphosphate (R04035, EC 3.6.1.31). Catalysed by phosphoribosyl-ATP pyrophosphohydrolase: hisE (SRAA_1633).
3) Phosphoribosyl-AMP <=> 5-(5-Phospho-D-ribosylaminoformimino)-1-(5-phosphoribosyl)-imidazole-4-carboxamide. Phosphoribosyl-AMP + H2O <=> 5-(5-Phospho-D-ribosylaminoformimino)-1-(5-phosphoribosyl)-imidazole-4-carboxamide (R04037, EC 3.5.4.19). Catalysed by phosphoribosyl-AMP cyclohydrolase: hisI (SRAA_1634).
4) 5-(5-Phospho-D-ribosylaminoformimino)-1-(5-phosphoribosyl)-imidazole-4-carboxamide <=> N-(5'-Phospho-D-1'-ribulosylformimino)-5-amino-1-(5''-phospho-D-ribosyl)-4-imidazolecarboxamide (R04640, EC 5.3.1.16). Catalysed by phosphoribosylformimino-5-aminoimidazole carboxamide ribotide isomerase: hisA (SRAA_0310).
5) N-(5'-Phospho-D-1'-ribulosylformimino)-5-amino-1-(5''-phospho-D-ribosyl)-4-imidazolecarboxamide <=> D-erythro-1-(Imidazol-4-yl)glycerol 3-phosphate. N-(5'-Phospho-D-1'-ribulosylformimino)-5-amino-1-(5''-phospho-D-ribosyl)-4-imidazolecarboxamide + L-Glutamine <=> D-erythro-1-(Imidazol-4-yl)glycerol 3-phosphate + 1-(5'-Phosphoribosyl)-5-amino-4-imidazolecarboxamide + L-Glutamate (R04558, EC 4.3.2.10). Catalysed by imidazole glycerol-phosphate synthase subunit HisF: hisF (SRAA_0311); imidazole glycerol-phosphate synthase subunit HisH: hisH (SRAA_0309).
6) D-erythro-1-(Imidazol-4-yl)glycerol 3-phosphate <=> 3-(Imidazol-4-yl)-2-oxopropyl phosphate. D-erythro-1-(Imidazol-4-yl)glycerol 3-phosphate <=> 3-(Imidazol-4-yl)-2-oxopropyl phosphate + H2O (R03457, EC 4.2.1.19). Catalysed by imidazoleglycerol-phosphate dehydratase: hisB (SRAA_0308).
7) 3-(Imidazol-4-yl)-2-oxopropyl phosphate <=> L-Histidinol phosphate. L-Histidinol phosphate + 2-Oxoglutarate <=> 3-(Imidazol-4-yl)-2-oxopropyl phosphate + L-Glutamate (R03243, EC 2.6.1.9). Catalysed by histidinol-phosphate aminotransferase: hisC (SRAA_0307), SRAA_0432.
8) L-Histidinol phosphate <=> L-Histidinol. Reaction R03013. No gene is listed for this step.
9) L-Histidinol <=> L-Histidinal. L-Histidinol + NAD+ <=> L-Histidinal + NADH + H+ (R03012, EC 1.1.1.23). Catalysed by histidinol dehydrogenase: hisD (SRAA_0291).
10) L-Histidinal <=> L-Histidine. L-Histidinal + H2O + NAD+ <=> L-Histidine + NADH + H+ (R01163, EC 1.1.1.23). Catalysed by histidinol dehydrogenase: hisD.

Shikimate pathway, phosphoenolpyruvate + erythrose-4P => chorismate (module M00022, complete in this genome)
1) Phosphoenolpyruvate + D-Erythrose 4-phosphate <=> 2-Dehydro-3-deoxy-D-arabino-heptonate 7-phosphate. Phosphoenolpyruvate + D-Erythrose 4-phosphate + H2O <=> 2-Dehydro-3-deoxy-D-arabino-heptonate 7-phosphate + Orthophosphate (R01826, EC 2.5.1.54). Catalysed by 3-deoxy-7-phosphoheptulonate synthase: aroG (SRAA_0057), aroF (SRAA_2370).
2) 2-Dehydro-3-deoxy-D-arabino-heptonate 7-phosphate <=> 3-Dehydroquinate. 2-Dehydro-3-deoxy-D-arabino-heptonate 7-phosphate <=> 3-Dehydroquinate + Orthophosphate (R03083, EC 4.2.3.4). Catalysed by 3-dehydroquinate synthase: aroB (SRAA_0275).
3) 3-Dehydroquinate <=> 3-Dehydroshikimate. 3-Dehydroquinate <=> 3-Dehydroshikimate + H2O (R03084, EC 4.2.1.10). Catalysed by 3-dehydroquinate dehydratase II: aroQ (SRAA_0906).
4) 3-Dehydroshikimate <=> Shikimate. Shikimate + NADP+ <=> 3-Dehydroshikimate + NADPH + H+ (R02413, EC 1.1.1.25). Catalysed by shikimate dehydrogenase: SRAA_0946.
5) Shikimate <=> Shikimate 3-phosphate. ATP + Shikimate <=> ADP + Shikimate 3-phosphate (R02412, EC 2.7.1.71). Catalysed by shikimate kinase: aroK (SRAA_0274).
6) Shikimate 3-phosphate <=> 5-O-(1-Carboxyvinyl)-3-phosphoshikimate. Phosphoenolpyruvate + Shikimate 3-phosphate <=> Orthophosphate + 5-O-(1-Carboxyvinyl)-3-phosphoshikimate (R03460, EC 2.5.1.19). Catalysed by 3-phosphoshikimate 1-carboxyvinyltransferase: SRAA_1427.
7) 5-O-(1-Carboxyvinyl)-3-phosphoshikimate <=> Chorismate. 5-O-(1-Carboxyvinyl)-3-phosphoshikimate <=> Chorismate + Orthophosphate (R01714, EC 4.2.3.5). Catalysed by chorismate synthase: aroC (SRAA_0905).

Tryptophan biosynthesis, chorismate => tryptophan (module M00023, complete in this genome)
1) Chorismate <=> Anthranilate. Chorismate + Ammonia <=> Anthranilate + Pyruvate + H2O (R00985, EC 4.1.3.27). Catalysed by anthranilate synthase component I: trpE (SRAA_2035); anthranilate synthase component II: SRAA_2033. Alternatively: Chorismate + L-Glutamine <=> Anthranilate + Pyruvate + L-Glutamate (R00986, EC 4.1.3.27). Catalysed by anthranilate synthase component I: trpE; anthranilate synthase component II: SRAA_2033.
2) Anthranilate <=> N-(5-Phospho-D-ribosyl)anthranilate. N-(5-Phospho-D-ribosyl)anthranilate + Diphosphate <=> Anthranilate + 5-Phospho-alpha-D-ribose 1-diphosphate (R01073, EC 2.4.2.18). Catalysed by anthranilate phosphoribosyltransferase: trpD (SRAA_2032).
3) N-(5-Phospho-D-ribosyl)anthranilate <=> 1-(2-Carboxyphenylamino)-1-deoxy-D-ribulose 5-phosphate (R03509, EC 5.3.1.24). Catalysed by phosphoribosylanthranilate isomerase: SRAA_1701.
4) 1-(2-Carboxyphenylamino)-1-deoxy-D-ribulose 5-phosphate <=> Indoleglycerol phosphate. 1-(2-Carboxyphenylamino)-1-deoxy-D-ribulose 5-phosphate <=> Indoleglycerol phosphate + CO2 + H2O (R03508, EC 4.1.1.48). Catalysed by indole-3-glycerol phosphate synthase: trpC (SRAA_2031).
5) Indoleglycerol phosphate <=> L-Tryptophan. L-Serine + Indoleglycerol phosphate <=> L-Tryptophan + D-Glyceraldehyde 3-phosphate + H2O (R02722, EC 4.2.1.20). Catalysed by tryptophan synthase alpha chain: trpA (SRAA_1703); tryptophan synthase beta chain: trpB (SRAA_1702); tryptophan synthase beta chain: SRAA_0537.

Glyoxylate cycle (module M00012, complete in this genome)
1) Acetyl-CoA + Oxaloacetate <=> Citrate. Citrate + CoA <=> Acetyl-CoA + H2O + Oxaloacetate (R00351, EC 2.3.3.1). Catalysed by citrate synthase: gltA (SRAA_1691).
2) Citrate <=> cis-Aconitate. Citrate <=> cis-Aconitate + H2O (R01325, EC 4.2.1.3). Catalysed by aconitate hydratase 2 / 2-methylisocitrate dehydratase: acnB (SRAA_1681).
3) cis-Aconitate <=> Isocitrate. Isocitrate <=> cis-Aconitate + H2O (R01900, EC 4.2.1.3). Catalysed by aconitate hydratase 2 / 2-methylisocitrate dehydratase: acnB.
4) Isocitrate <=> Glyoxylate. Isocitrate <=> Succinate + Glyoxylate (R00479, EC 4.1.3.1). Catalysed by isocitrate/methylisocitrate lyase: SRAA_0862.
5) Acetyl-CoA + Glyoxylate <=> (S)-Malate. (S)-Malate + CoA <=> Acetyl-CoA + H2O + Glyoxylate (R00472, EC 2.3.3.9). Catalysed by malate synthase: SRAA_2147.
6) (S)-Malate <=> Oxaloacetate. (S)-Malate + NAD+ <=> Oxaloacetate + NADH + H+ (R00342, EC 1.1.1.37). Catalysed by malate dehydrogenase: mdh (SRAA_1684).

Threonine biosynthesis, aspartate => homoserine => threonine (module M00018, complete in this genome)
1) L-Aspartate <=> 4-Phospho-L-aspartate. ATP + L-Aspartate <=> ADP + 4-Phospho-L-aspartate (R00480, EC 2.7.2.4). Catalysed by aspartate kinase: lysC (SRAA_1246).
2) 4-Phospho-L-aspartate <=> L-Aspartate 4-semialdehyde. L-Aspartate 4-semialdehyde + Orthophosphate + NADP+ <=> 4-Phospho-L-aspartate + NADPH + H+ (R02291, EC 1.2.1.11). Catalysed by aspartate-semialdehyde dehydrogenase: SRAA_1698.
3) L-Aspartate 4-semialdehyde <=> L-Homoserine. L-Homoserine + NAD+ <=> L-Aspartate 4-semialdehyde + NADH + H+ (R01773, EC 1.1.1.3). Catalysed by homoserine dehydrogenase: thrA (SRAA_0765). Alternatively: L-Homoserine + NADP+ <=> L-Aspartate 4-semialdehyde + NADPH + H+ (R01775, EC 1.1.1.3). Catalysed by homoserine dehydrogenase: thrA.
4) L-Homoserine <=> O-Phospho-L-homoserine. ATP + L-Homoserine <=> ADP + O-Phospho-L-homoserine (R01771, EC 2.7.1.39). Catalysed by homoserine kinase type II: SRAA_0370.
5) O-Phospho-L-homoserine <=> L-Threonine. O-Phospho-L-homoserine + H2O <=> L-Threonine + Orthophosphate (R01466, EC 4.2.3.1). Catalysed by threonine synthase: thrC (SRAA_0766).

Leucine biosynthesis, 2-oxoisovalerate => 2-oxoisocaproate (module M00432, complete in this genome)
1) 3-Methyl-2-oxobutanoic acid + Acetyl-CoA <=> alpha-Isopropylmalate. alpha-Isopropylmalate + CoA <=> Acetyl-CoA + 3-Methyl-2-oxobutanoic acid + H2O (R01213, EC 2.3.3.13). Catalysed by 2-isopropylmalate synthase: leuA (SRAA_0528).
2) alpha-Isopropylmalate <=> (2R,3S)-3-Isopropylmalate. alpha-Isopropylmalate <=> 2-Isopropylmaleate + H2O (R03968, EC 4.2.1.33). Catalysed by 3-isopropylmalate/(R)-2-methylmalate dehydratase large subunit: leuC (SRAA_1692); 3-isopropylmalate/(R)-2-methylmalate dehydratase small subunit: leuD (SRAA_1694). Then: (2R,3S)-3-Isopropylmalate <=> 2-Isopropylmaleate + H2O (R04001, EC 4.2.1.33). Catalysed by 3-isopropylmalate/(R)-2-methylmalate dehydratase large subunit: leuC; 3-isopropylmalate/(R)-2-methylmalate dehydratase small subunit: leuD.
3) (2R,3S)-3-Isopropylmalate => 4-Methyl-2-oxopentanoate. (2R,3S)-3-Isopropylmalate + NAD+ <=> (2S)-2-Isopropyl-3-oxosuccinate + NADH + H+ (R04426, EC 1.1.1.85). Catalysed by 3-isopropylmalate dehydrogenase: leuB (SRAA_1695). Then: 4-Methyl-2-oxopentanoate + CO2 <=> (2S)-2-Isopropyl-3-oxosuccinate (R01652). Non-enzymatic.

dTDP-L-Rha biosynthesis, Glc-1P => dTDP-L-Rha (module M00793, complete in this genome)
1) D-Glucose 1-phosphate <=> dTDP-glucose. dTTP + D-Glucose 1-phosphate <=> Diphosphate + dTDP-glucose (R02328, EC 2.7.7.24). Catalysed by glucose-1-phosphate thymidylyltransferase: SRAA_0258.
2) dTDP-glucose <=> dTDP-4-oxo-6-deoxy-D-glucose. dTDP-glucose <=> dTDP-4-oxo-6-deoxy-D-glucose + H2O (R06513, EC 4.2.1.46). Catalysed by dTDP-glucose 4,6-dehydratase: SRAA_0256.
3) dTDP-4-oxo-6-deoxy-D-glucose <=> dTDP-4-dehydro-beta-L-rhamnose (R06514, EC 5.1.3.13). Catalysed by dTDP-4-dehydrorhamnose 3,5-epimerase: rfbC (SRAA_0259).
4) dTDP-4-dehydro-beta-L-rhamnose <=> dTDP-L-rhamnose. dTDP-L-rhamnose + NADP+ <=> dTDP-4-dehydro-beta-L-rhamnose + NADPH + H+ (R02777, EC 1.1.1.133). Catalysed by dTDP-4-dehydrorhamnose reductase: SRAA_0257.

Phenylalanine biosynthesis, chorismate => phenylpyruvate => phenylalanine (module M00024, complete in this genome)
1) Chorismate <=> Prephenate (R01715, EC 5.4.99.5). Catalysed by chorismate mutase / prephenate dehydratase: SRAA_1429.
2) Prephenate <=> Phenylpyruvate. Prephenate <=> Phenylpyruvate + H2O + CO2 (R01373, EC 4.2.1.51). Catalysed by chorismate mutase / prephenate dehydratase: SRAA_1429.
3) Phenylpyruvate <=> L-Phenylalanine. L-Phenylalanine + 2-Oxoglutarate <=> Phenylpyruvate + L-Glutamate (R00694, EC 2.6.1.57, 2.6.1.9). Catalysed by histidinol-phosphate aminotransferase: hisC, SRAA_0432; aromatic-amino-acid transaminase: aspC (SRAA_1303).

Riboflavin biosynthesis, plants and bacteria, GTP => riboflavin/FMN/FAD (module M00125, partly present)
1) GTP <=> 2,5-Diamino-6-(5-phospho-D-ribosylamino)pyrimidin-4(3H)-one. GTP + 4 H2O <=> Formate + 2,5-Diamino-6-(5-phospho-D-ribosylamino)pyrimidin-4(3H)-one + 2 Orthophosphate (R00425, EC 3.5.4.25). Catalysed by 3,4-dihydroxy 2-butanone 4-phosphate synthase / GTP cyclohydrolase II: ribA (SRAA_1569).
2) 2,5-Diamino-6-(5-phospho-D-ribosylamino)pyrimidin-4(3H)-one <=> 5-Amino-6-(5'-phosphoribosylamino)uracil. 2,5-Diamino-6-(5-phospho-D-ribosylamino)pyrimidin-4(3H)-one + H2O <=> 5-Amino-6-(5'-phosphoribosylamino)uracil + Ammonia (R03459, EC 3.5.4.26). Catalysed by diaminohydroxyphosphoribosylaminopyrimidine deaminase / 5-amino-6-(5-phosphoribosylamino)uracil reductase: SRAA_1553.
3) 5-Amino-6-(5'-phosphoribosylamino)uracil <=> 5-Amino-6-(5'-phospho-D-ribitylamino)uracil. 5-Amino-6-(5'-phospho-D-ribitylamino)uracil + NADP+ <=> 5-Amino-6-(5'-phosphoribosylamino)uracil + NADPH + H+ (R03458, EC 1.1.1.193). Catalysed by diaminohydroxyphosphoribosylaminopyrimidine deaminase / 5-amino-6-(5-phosphoribosylamino)uracil reductase: SRAA_1553.
4) 5-Amino-6-(5'-phospho-D-ribitylamino)uracil <=> 5-Amino-6-(1-D-ribitylamino)uracil. Reaction R07280. No gene is listed for this step.
5) New starting compound: D-Ribulose 5-phosphate <=> L-3,4-Dihydroxybutan-2-one 4-phosphate. D-Ribulose 5-phosphate <=> L-3,4-Dihydroxybutan-2-one 4-phosphate + Formate (R07281, EC 4.1.99.12). Catalysed by 3,4-dihydroxy 2-butanone 4-phosphate synthase / GTP cyclohydrolase II: ribA.
6) 5-Amino-6-(1-D-ribitylamino)uracil + L-3,4-Dihydroxybutan-2-one 4-phosphate <=> 6,7-Dimethyl-8-(D-ribityl)lumazine. 5-Amino-6-(1-D-ribitylamino)uracil + L-3,4-Dihydroxybutan-2-one 4-phosphate <=> 6,7-Dimethyl-8-(D-ribityl)lumazine + 2 H2O + Orthophosphate (R04457, EC 2.5.1.78). Catalysed by 6,7-dimethyl-8-ribityllumazine synthase: ribH (SRAA_1568).
7) 6,7-Dimethyl-8-(D-ribityl)lumazine <=> Riboflavin. 2 6,7-Dimethyl-8-(D-ribityl)lumazine <=> Riboflavin + 5-Amino-6-(1-D-ribitylamino)uracil (R00066, EC 2.5.1.9). Catalysed by riboflavin synthase: ribE (SRAA_1570).
8) Riboflavin <=> FMN. ATP + Riboflavin <=> ADP + FMN (R00549, EC 2.7.1.26). Catalysed by riboflavin kinase / FMN adenylyltransferase: SRAA_1779.
9) FMN <=> FAD. ATP + FMN <=> Diphosphate + FAD (R00161, EC 2.7.7.2). Catalysed by riboflavin kinase / FMN adenylyltransferase: SRAA_1779.

C5 isoprenoid biosynthesis, non-mevalonate pathway (module M00096, partly present)
1) D-Glyceraldehyde 3-phosphate + Pyruvate <=> 1-Deoxy-D-xylulose 5-phosphate. Pyruvate + D-Glyceraldehyde 3-phosphate <=> 1-Deoxy-D-xylulose 5-phosphate + CO2 (R05636, EC 2.2.1.7). Catalysed by 1-deoxy-D-xylulose-5-phosphate synthase: SRAA_0402.
2) 1-Deoxy-D-xylulose 5-phosphate <=> 2-C-Methyl-D-erythritol 4-phosphate. 2-C-Methyl-D-erythritol 4-phosphate + NADP+ <=> 1-Deoxy-D-xylulose 5-phosphate + NADPH + H+ (R05688, EC 1.1.1.267). Catalysed by 1-deoxy-D-xylulose-5-phosphate reductoisomerase: SRAA_0720.
3) 2-C-Methyl-D-erythritol 4-phosphate <=> 4-(Cytidine 5'-diphospho)-2-C-methyl-D-erythritol. 2-C-Methyl-D-erythritol 4-phosphate + CTP <=> 4-(Cytidine 5'-diphospho)-2-C-methyl-D-erythritol + Diphosphate (R05633, EC 2.7.7.60). Catalysed by 2-C-methyl-D-erythritol 4-phosphate cytidylyltransferase / 2-C-methyl-D-erythritol 2,4-cyclodiphosphate synthase: ispF (SRAA_0542).
4) 4-(Cytidine 5'-diphospho)-2-C-methyl-D-erythritol <=> 2-Phospho-4-(cytidine 5'-diphospho)-2-C-methyl-D-erythritol. 4-(Cytidine 5'-diphospho)-2-C-methyl-D-erythritol + ATP <=> 2-Phospho-4-(cytidine 5'-diphospho)-2-C-methyl-D-erythritol + ADP (R05634, EC 2.7.1.148). Catalysed by 4-diphosphocytidyl-2-C-methyl-D-erythritol kinase: SRAA_1114.
5) 2-Phospho-4-(cytidine 5'-diphospho)-2-C-methyl-D-erythritol <=> 2-C-Methyl-D-erythritol 2,4-cyclodiphosphate. 2-Phospho-4-(cytidine 5'-diphospho)-2-C-methyl-D-erythritol <=> 2-C-Methyl-D-erythritol 2,4-cyclodiphosphate + CMP (R05637, EC 4.6.1.12). Catalysed by 2-C-methyl-D-erythritol 4-phosphate cytidylyltransferase / 2-C-methyl-D-erythritol 2,4-cyclodiphosphate synthase: ispF.
6) 2-C-Methyl-D-erythritol 2,4-cyclodiphosphate <=> 1-Hydroxy-2-methyl-2-butenyl 4-diphosphate. 2-C-Methyl-D-erythritol 2,4-cyclodiphosphate + 2 Reduced ferredoxin <=> 1-Hydroxy-2-methyl-2-butenyl 4-diphosphate + H2O + 2 Oxidized ferredoxin (R08689, EC 1.17.7.1). Catalysed by (E)-4-hydroxy-3-methylbut-2-enyl-diphosphate synthase: ispG (SRAA_0642). Alternatively: 1-Hydroxy-2-methyl-2-butenyl 4-diphosphate + H2O + Oxidized flavodoxin <=> 2-C-Methyl-D-erythritol 2,4-cyclodiphosphate + Reduced flavodoxin (R10859, EC 1.17.7.3). Catalysed by (E)-4-hydroxy-3-methylbut-2-enyl-diphosphate synthase: ispG.
7) 1-Hydroxy-2-methyl-2-butenyl 4-diphosphate <=> Isopentenyl diphosphate. 1-Hydroxy-2-methyl-2-butenyl 4-diphosphate + 2 Reduced ferredoxin + 2 H+ <=> Isopentenyl diphosphate + 2 Oxidized ferredoxin + H2O (R05884, EC 1.17.7.4). Catalysed by 4-hydroxy-3-methylbut-2-en-1-yl diphosphate reductase: ispH (SRAA_1235).
8) Isopentenyl diphosphate <=> Dimethylallyl diphosphate. Reaction R01123. No gene is listed for this step.

Lysine biosynthesis, DAP aminotransferase pathway, aspartate => lysine (module M00527, partly present)
1) L-Aspartate <=> 4-Phospho-L-aspartate. Reaction R00480 (lysC), as in step 1 of module M00018.
2) 4-Phospho-L-aspartate <=> L-Aspartate 4-semialdehyde. Reaction R02291 (SRAA_1698), as in step 2 of module M00018.
3) L-Aspartate 4-semialdehyde <=> (2S,4S)-4-Hydroxy-2,3,4,5-tetrahydrodipicolinate. L-Aspartate 4-semialdehyde + Pyruvate <=> (2S,4S)-4-Hydroxy-2,3,4,5-tetrahydrodipicolinate + H2O (R10147, EC 4.3.3.7). Catalysed by 4-hydroxy-tetrahydrodipicolinate synthase: dapA (SRAA_1291).
4) (2S,4S)-4-Hydroxy-2,3,4,5-tetrahydrodipicolinate <=> 2,3,4,5-Tetrahydrodipicolinate. 2,3,4,5-Tetrahydrodipicolinate + NAD+ + H2O <=> (2S,4S)-4-Hydroxy-2,3,4,5-tetrahydrodipicolinate + NADH + H+ (R04198, EC 1.17.1.8). Catalysed by 4-hydroxy-tetrahydrodipicolinate reductase: dapB (SRAA_2277). Alternatively: 2,3,4,5-Tetrahydrodipicolinate + NADP+ + H2O <=> (2S,4S)-4-Hydroxy-2,3,4,5-tetrahydrodipicolinate + NADPH + H+ (R04199, EC 1.17.1.8). Catalysed by 4-hydroxy-tetrahydrodipicolinate reductase: dapB.
5) 2,3,4,5-Tetrahydrodipicolinate <=> LL-2,6-Diaminoheptanedioate. Reaction R07613. No gene is listed for this step.
6) LL-2,6-Diaminoheptanedioate <=> meso-2,6-Diaminoheptanedioate (R02735, EC 5.1.1.7). Catalysed by diaminopimelate epimerase: dapF (SRAA_2020).
7) meso-2,6-Diaminoheptanedioate <=> L-Lysine. meso-2,6-Diaminoheptanedioate <=> L-Lysine + CO2 (R00451, EC 4.1.1.20). Catalysed by diaminopimelate decarboxylase: SRAA_0266.

Ubiquinone biosynthesis, O2-independent, prokaryotes, chorismate (+ polyprenyl-PP) => ubiquinol (module M00989, partly present)
1) Chorismate <=> 4-Hydroxybenzoate. Reaction R01302. No gene is listed for this step.
2) 4-Hydroxybenzoate + all-trans-Polyprenyl diphosphate <=> 4-Hydroxy-3-polyprenylbenzoate. all-trans-Polyprenyl diphosphate + 4-Hydroxybenzoate <=> 4-Hydroxy-3-polyprenylbenzoate + Diphosphate (R05000, EC 2.5.1.39). Catalysed by 4-hydroxybenzoate polyprenyltransferase: SRAA_0025.
3) 4-Hydroxy-3-polyprenylbenzoate <=> 2-Polyprenylphenol. 2-Polyprenylphenol + CO2 <=> 4-Hydroxy-3-polyprenylbenzoate (R04985, EC 4.1.1.98). Catalysed by 4-hydroxy-3-polyprenylbenzoate decarboxylase: SRAA_0047; flavin prenyltransferase: SRAA_0048.
4) 2-Polyprenylphenol <=> 2-Polyprenyl-6-hydroxyphenol. 2-Polyprenylphenol + Prephenate + Acceptor <=> 2-Polyprenyl-6-hydroxyphenol + Phenylpyruvate + CO2 + Reduced acceptor (R13439, EC 1.97.1.15). Catalysed by 2-(all-trans-polyprenyl)phenol 6-hydroxylase (prephenate) UbiU: SRAA_0052; 2-(all-trans-polyprenyl)phenol 6-hydroxylase (prephenate) UbiV: SRAA_0051.
5) 2-Polyprenyl-6-hydroxyphenol <=> 2-Polyprenyl-6-methoxyphenol. 2-Polyprenyl-6-hydroxyphenol + S-Adenosyl-L-methionine <=> 2-Polyprenyl-6-methoxyphenol + S-Adenosyl-L-homocysteine (R08769, EC 2.1.1.222). Catalysed by 2-polyprenyl-6-hydroxyphenyl methylase / 3-demethylubiquinone-9 3-methyltransferase: SRAA_1433.
6) 2-Polyprenyl-6-methoxyphenol <=> 2-Methoxy-6-all-trans-polyprenyl-1,4-benzoquinol. 2-Polyprenyl-6-methoxyphenol + Prephenate + Acceptor <=> 2-Methoxy-6-all-trans-polyprenyl-1,4-benzoquinol + Phenylpyruvate + CO2 + Reduced acceptor (R13440, EC 1.97.1.15). Catalysed by 2-(all-trans-polyprenyl)phenol 6-hydroxylase (prephenate) UbiU: SRAA_0052; 2-(all-trans-polyprenyl)phenol 6-hydroxylase (prephenate) UbiV: SRAA_0051.
7) 2-Methoxy-6-all-trans-polyprenyl-1,4-benzoquinol <=> 5-Methoxy-2-methyl-3-(all-trans-polyprenyl)benzene-1,4-diol. S-Adenosyl-L-methionine + 2-Methoxy-6-all-trans-polyprenyl-1,4-benzoquinol <=> S-Adenosyl-L-homocysteine + 5-Methoxy-2-methyl-3-(all-trans-polyprenyl)benzene-1,4-diol (R09737, EC 2.1.1.201). Catalysed by demethylmenaquinone methyltransferase / 2-methoxy-6-polyprenyl-1,4-benzoquinol methylase: ubiE (SRAA_0468).
8) 5-Methoxy-2-methyl-3-(all-trans-polyprenyl)benzene-1,4-diol <=> 3-Demethylubiquinol. 5-Methoxy-2-methyl-3-(all-trans-polyprenyl)benzene-1,4-diol + Prephenate + Acceptor <=> 3-Demethylubiquinol + Phenylpyruvate + CO2 + Reduced acceptor (R13441, EC 1.97.1.15). Catalysed by 2-(all-trans-polyprenyl)phenol 6-hydroxylase (prephenate) UbiU: SRAA_0052; 2-(all-trans-polyprenyl)phenol 6-hydroxylase (prephenate) UbiV: SRAA_0051.
9) 3-Demethylubiquinol <=> Ubiquinol. S-Adenosyl-L-methionine + 3-Demethylubiquinol <=> S-Adenosyl-L-homocysteine + Ubiquinol (R12657, EC 2.1.1.64). Catalysed by 2-polyprenyl-6-hydroxyphenyl methylase / 3-demethylubiquinone-9 3-methyltransferase: SRAA_1433.

Ornithine-ammonia cycle (module M00978, partly present)
1) Ammonia <=> L-Glutamine. ATP + L-Glutamate + Ammonia <=> ADP + Orthophosphate + L-Glutamine (R00253, EC 6.3.1.2). Catalysed by glutamine synthetase: SRAA_1916, SRAA_2194.
2) L-Glutamine <=> Carbamoyl phosphate. 2 ATP + L-Glutamine + HCO3- + H2O <=> 2 ADP + Orthophosphate + L-Glutamate + Carbamoyl phosphate (R00575, EC 6.3.5.5). Catalysed by carbamoyl-phosphate synthase large subunit: carB (SRAA_0739); carbamoyl-phosphate synthase small subunit: carA (SRAA_0738).
3) Carbamoyl phosphate <=> L-Citrulline. Carbamoyl phosphate + L-Ornithine <=> Orthophosphate + L-Citrulline (R01398, EC 2.1.3.3). Catalysed by ornithine carbamoyltransferase: argF (SRAA_1608).
4) L-Citrulline <=> N-(L-Arginino)succinate. ATP + L-Citrulline + L-Aspartate <=> AMP + Diphosphate + N-(L-Arginino)succinate (R01954, EC 6.3.4.5). Catalysed by argininosuccinate synthase: SRAA_1486.
5) N-(L-Arginino)succinate <=> L-Arginine. N-(L-Arginino)succinate <=> Fumarate + L-Arginine (R01086, EC 4.3.2.1). Catalysed by argininosuccinate lyase: SRAA_1926.
6) L-Arginine <=> CO2 + Ammonia. Reaction R13308. No gene is listed for this step.

Pantothenate biosynthesis, valine/L-aspartate => pantothenate (module M00119, partly present)
1) L-Valine <=> 3-Methyl-2-oxobutanoic acid. Reaction R01214 (SRAA_0331), as in step 5 of module M00019.
2) 3-Methyl-2-oxobutanoic acid <=> 2-Dehydropantoate. 5,10-Methylenetetrahydrofolate + 3-Methyl-2-oxobutanoic acid + H2O <=> Tetrahydrofolate + 2-Dehydropantoate (R01226, EC 2.1.2.11). Catalysed by 3-methyl-2-oxobutanoate hydroxymethyltransferase: SRAA_0845.
3) 2-Dehydropantoate <=> (R)-Pantoate. Reaction R02472. No gene is listed for this step.
4) New starting compound: L-Aspartate <=> beta-Alanine. L-Aspartate <=> beta-Alanine + CO2 (R00489, EC 4.1.1.11). Catalysed by aspartate 1-decarboxylase: SRAA_1164.
5) (R)-Pantoate + beta-Alanine <=> Pantothenate. ATP + (R)-Pantoate + beta-Alanine <=> AMP + Diphosphate + Pantothenate (R02473, EC 6.3.2.1). Catalysed by pantoate--beta-alanine ligase: SRAA_0844.

C10-C20 isoprenoid biosynthesis, bacteria (module M00364, partly present)
1) Dimethylallyl diphosphate + Isopentenyl diphosphate <=> Geranyl diphosphate. Dimethylallyl diphosphate + Isopentenyl diphosphate <=> Diphosphate + Geranyl diphosphate (R01658, EC 2.5.1.1). Catalysed by farnesyl diphosphate synthase: SRAA_0401.
2) Geranyl diphosphate + Isopentenyl diphosphate <=> trans,trans-Farnesyl diphosphate. Geranyl diphosphate + Isopentenyl diphosphate <=> Diphosphate + trans,trans-Farnesyl diphosphate (R02003, EC 2.5.1.10). Catalysed by farnesyl diphosphate synthase: SRAA_0401.
3) trans,trans-Farnesyl diphosphate + Isopentenyl diphosphate <=> Geranylgeranyl diphosphate. Reaction R02061. No gene is listed for this step.

Further reactions
3-Oxo-OPC8-CoA <=> OPC6-CoA. OPC6-CoA + Acetyl-CoA <=> CoA + 3-Oxo-OPC8-CoA (R07891, EC 2.3.1.16). Catalysed by acetyl-CoA acyltransferase: SRAA_1207, fadA (SRAA_1900).
3-Oxo-OPC6-CoA <=> OPC4-CoA. OPC4-CoA + Acetyl-CoA <=> CoA + 3-Oxo-OPC6-CoA (R07895, EC 2.3.1.16). Catalysed by acetyl-CoA acyltransferase: SRAA_1207, fadA.
3-Oxo-OPC4-CoA <=> (+)-7-Isojasmonic acid CoA. (+)-7-Isojasmonic acid CoA + Acetyl-CoA <=> CoA + 3-Oxo-OPC4-CoA (R07899, EC 2.3.1.16). Catalysed by acetyl-CoA acyltransferase: SRAA_1207, fadA.
Geranylgeranyl diphosphate <=> Prephytoene diphosphate. 2 Geranylgeranyl diphosphate <=> Diphosphate + Prephytoene diphosphate (R02065, EC 2.5.1.32). Catalysed by 15-cis-phytoene synthase: SRAA_0596.
Prephytoene diphosphate <=> 15-cis-Phytoene. Prephytoene diphosphate <=> Diphosphate + 15-cis-Phytoene (R04218, EC 2.5.1.32). Catalysed by 15-cis-phytoene synthase: SRAA_0596.
Acetyl-CoA <=> Acetoacetyl-CoA. 2 Acetyl-CoA <=> CoA + Acetoacetyl-CoA (R00238, EC 2.3.1.16, 2.3.1.9). Catalysed by acetyl-CoA C-acetyltransferase: SRAA_0576, atoB (SRAA_0593), SRAA_1207, SRAA_1791, SRAA_1818; acetyl-CoA acyltransferase: SRAA_1207, fadA.
trans-Anhydromevalonate 5-phosphate <=> Isopentenyl phosphate. trans-Anhydromevalonate 5-phosphate <=> Isopentenyl phosphate + CO2 (R12895, EC 4.1.1.126). Catalysed by flavin prenyltransferase: SRAA_0048.
D-Ribulose 1,5-bisphosphate <=> 2-Phosphoglycolate + 3-Phospho-D-glycerate. D-Ribulose 1,5-bisphosphate + Oxygen <=> 3-Phospho-D-glycerate + 2-Phosphoglycolate (R03140, EC 4.1.1.39). Catalysed by ribulose-bisphosphate carboxylase large chain: SRAA_2317; ribulose-bisphosphate carboxylase small chain: SRAA_2316.
2-Phosphoglycolate <=> Glycolate. 2-Phosphoglycolate + H2O <=> Glycolate + Orthophosphate (R01334, EC 3.1.3.18). Catalysed by phosphoglycolate phosphatase: SRAA_1501, SRAA_2325.
Glycolate + Oxygen <=> Glyoxylate + Hydrogen peroxide (R00475, EC 1.1.3.15). Catalysed by glycolate dehydrogenase FAD-linked subunit: SRAA_0097; glycolate dehydrogenase FAD-binding subunit: SRAA_2129; glycolate dehydrogenase iron-sulfur subunit: glcF (SRAA_2130).
Glyoxylate + L-Glutamate <=> 2-Oxoglutarate + Glycine. Glycine + 2-Oxoglutarate <=> Glyoxylate + L-Glutamate (R00372, EC 2.6.1.-). Catalysed by 2-aminoadipate transaminase: SRAA_0534.
Glycine <=> L-Serine. 5,10-Methylenetetrahydrofolate + Glycine + H2O <=> Tetrahydrofolate + L-Serine (R00945, EC 2.1.2.1). Catalysed by glycine hydroxymethyltransferase: glyA (SRAA_1572).
Hydroxypyruvate <=> D-Glycerate. D-Glycerate + NAD+ <=> Hydroxypyruvate + NADH + H+ (R01388, EC 1.1.1.81). Catalysed by glyoxylate/hydroxypyruvate/2-ketogluconate reductase: SRAA_0988.
Hydroxypyruvate <=> D-Glycerate. D-Glycerate + NADP+ <=> Hydroxypyruvate + NADPH + H+ (R01392, EC 1.1.1.79, 1.1.1.81). Catalysed by glyoxylate/hydroxypyruvate/2-ketogluconate reductase: SRAA_0988.
Glycine <=> Ammonia. Glycine + Tetrahydrofolate + NAD+ <=> 5,10-Methylenetetrahydrofolate + Ammonia + CO2 + NADH + H+ (R01221, EC 1.4.1.27). Catalysed by glycine cleavage system P protein (glycine dehydrogenase): gcvP (SRAA_1420); dihydrolipoyl dehydrogenase: SRAA_0982, SRAA_1085; glycine cleavage system T protein (aminomethyltransferase): SRAA_1418; glycine cleavage system H protein: SRAA_1419.
Demethylmenaquinol <=> Menaquinol. Demethylmenaquinol + S-Adenosyl-L-methionine <=> Menaquinol + S-Adenosyl-L-homocysteine (R09736, EC 2.1.1.163). Catalysed by demethylmenaquinone methyltransferase / 2-methoxy-6-polyprenyl-1,4-benzoquinol methylase: ubiE.
5-Methoxy-2-methyl-3-(all-trans-polyprenyl)benzene-1,4-diol <=> 3-Demethylubiquinol. 5-Methoxy-2-methyl-3-(all-trans-polyprenyl)benzene-1,4-diol + Reduced acceptor + Oxygen <=> 3-Demethylubiquinol + Acceptor + H2O (R12067, EC 1.14.99.60). Catalysed by 3-demethoxyubiquinol 3-hydroxylase: SRAA_1801.
3,4-Dihydroxy-L-phenylalanine <=> 4,5-seco-Dopa. 3,4-Dihydroxy-L-phenylalanine + Oxygen <=> 4,5-seco-Dopa (R08836, EC 1.13.11.-). Catalysed by 4,5-DOPA dioxygenase extradiol: SRAA_0950.
D-Mannose 6-phosphate <=> D-Mannose 1-phosphate (R01818, EC 5.4.2.8). Catalysed by phosphomannomutase: SRAA_0567.
D-Mannose 1-phosphate <=> GDP-mannose. GTP + D-Mannose 1-phosphate <=> Diphosphate + GDP-mannose (R00885, EC 2.7.7.13). Catalysed by mannose-1-phosphate guanylyltransferase: SRAA_0375.
Uroporphyrinogen III <=> Precorrin 2. 2 S-Adenosyl-L-methionine + Uroporphyrinogen III <=> 2 S-Adenosyl-L-homocysteine + Precorrin 2 (R03194, EC 2.1.1.107). Catalysed by uroporphyrin-III C-methyltransferase: SRAA_1101; uroporphyrin-III C-methyltransferase: SRAA_1922.
Anthraniloyl-CoA <=> 2-Methylquinolin-4-ol. Anthraniloyl-CoA + 2 Malonyl-CoA <=> 2-Methylquinolin-4-ol + 3 CO2 + 3 CoA (R12049, EC 2.3.1.-). Catalysed by acyl carrier protein: acpP (SRAA_1720).
Indoleglycerol phosphate <=> Indole. Indoleglycerol phosphate <=> Indole + D-Glyceraldehyde 3-phosphate (R02340, EC 4.2.1.20). Catalysed by tryptophan synthase alpha chain: trpA; tryptophan synthase beta chain: trpB; tryptophan synthase beta chain: SRAA_0537.
L-Methionine <=> S-Adenosyl-L-methionine. Orthophosphate + Diphosphate + S-Adenosyl-L-methionine <=> ATP + L-Methionine + H2O (R00177, EC 2.5.1.6). Catalysed by S-adenosylmethionine synthetase: SRAA_0260.
L-Serine <=> O-Acetyl-L-serine. L-Serine + Acetyl-CoA <=> O-Acetyl-L-serine + CoA (R00586, EC 2.3.1.30). Catalysed by serine O-acetyltransferase: cysE (SRAA_0454).
Prephenate <=> L-Arogenate. Oxaloacetate + L-Arogenate <=> L-Aspartate + Prephenate (R01731, EC 2.6.1.57). Catalysed by aromatic-amino-acid transaminase: aspC.
L-Arogenate <=> L-Phenylalanine. L-Arogenate <=> L-Phenylalanine + H2O + CO2 (R00691, EC 4.2.1.51). Catalysed by chorismate mutase / prephenate dehydratase: SRAA_1429.
